De Novo Triacylglycerol Biosynthesis TG(16:0/20:4(8Z,11Z,14Z,17Z)/20:3(5Z,8Z,11Z)) (SMP0152097)

Organism: Bos taurus
Category: Metabolite Pathway / Metabolic
Propagated by homology from SMP0018155

Summary
A triglyceride (TG, triacylglycerol, TAG, or triacylglyceride) is an ester derived from glycerol and three fatty acids. Triglycerides are the main constituents of body fat in humans and other animals, as well as vegetable fat. They are also present in the blood to enable the bidirectional transference of adipose fat and blood glucose from the liver, and are a major component of human skin oils. (Wikipedia) De novo biosynthesis of triglycerides is also known as the phosphatidic acid pathway, and it is mainly associated with the liver and adipose tissue. All membrane-localized enzymes are coloured dark green in the image. First, dihydroxyacetone phosphate (or glycerone phosphate) from glycolysis is used by the cytosolic enzyme glycerol-3-phosphate dehydrogenase [NAD(+)] to synthesize sn-glycerol 3-phosphate. Second, the mitochondrial outer membrane enzyme glycerol-3-phosphate acyltransferase esterifies an acyl-group to the sn-1 position of sn-glycerol 3-phosphate to form 1-acyl-sn-glycerol 3-phosphate (lysophosphatidic acid or LPA). The next three steps are localized to the endoplasmic reticulum membrane. The enzyme 1-acyl-sn-glycerol-3-phosphate acyltransferase converts LPA into phosphatidic acid (1,2-diacyl-sn-glycerol 3-phosphate) by esterifying an acyl-group to the sn-2 position of the glycerol backbone. Next, magnesium-dependent phosphatidate phosphatase catalyzes the conversion of phosphatidic acid into diacylglycerol. Last, the enzyme diacylglycerol O-acyltransferase synthesizes triacylglycerol from diacylglycerol and a fatty acyl-CoA.

Reactions among these elements
1. Dihydroxyacetone phosphate + NADH => Glycerol 3-phosphate + NAD; catalysed by Glycerol-3-phosphate dehydrogenase [NAD(+)], cytoplasmic (GPD1)
2. LysoPA(16:0/0:0) + Eicosatetraenoyl-CoA => Coenzyme A + PA(16:0/20:4(8Z,11Z,14Z,17Z)); catalysed by 1-Acyl-sn-glycerol-3-phosphate acyltransferase (AGPAT1)
3. PA(16:0/20:4(8Z,11Z,14Z,17Z)) + Water => DG(16:0/20:4(8Z,11Z,14Z,17Z)/0:0) + Phosphate; catalysed by Phosphatidate phosphatase
4. DG(16:0/20:4(8Z,11Z,14Z,17Z)/0:0) + Meadoyl-CoA => TG(16:0/20:4(8Z,11Z,14Z,17Z)/20:3(5Z,8Z,11Z)) + Coenzyme A; catalysed by Diacylglycerol O-acyltransferase

Proteins
Glycerol-3-phosphate dehydrogenase [NAD(+)], cytoplasmic (GPD1, Q5EA88)

Metabolites
Coenzyme A; DG(16:0/20:4(8Z,11Z,14Z,17Z)/0:0); Dihydroxyacetone phosphate; Eicosatetraenoyl-CoA; Glycerol 3-phosphate; Hydrogen Ion; LysoPA(16:0/0:0); Meadoyl-CoA; NAD; NADH; PA(16:0/20:4(8Z,11Z,14Z,17Z)); Phosphate; TG(16:0/20:4(8Z,11Z,14Z,17Z)/20:3(5Z,8Z,11Z)); Water

References
PMID 16305752, PMID 16276094, PMID 11860120, PMID 19393038, PMID 11827942, PMID 12077321